De Novo Triacylglycerol Biosynthesis TG(i-24:0/14:0/i-17:0) (SMP0042560, PW043464)

Organism: Homo sapiens
Category: Metabolic

Summary
A triglyceride (TG, triacylglycerol, TAG, or triacylglyceride) is an ester derived from glycerol and three fatty acids. Triglycerides are the main constituents of body fat in humans and other animals, as well as vegetable fat. They are also present in the blood to enable the bidirectional transference of adipose fat and blood glucose from the liver, and are a major component of human skin oils. (Wikipedia) De novo biosynthesis of triglycerides is also known as the phosphatidic acid pathway, and it is mainly associated with the liver and adipose tissue. All membrane-localized enzymes are coloured dark green in the image. First, dihydroxyacetone phosphate (or glycerone phosphate) from glycolysis is used by the cytosolic enzyme glycerol-3-phosphate dehydrogenase [NAD(+)] to synthesize sn-glycerol 3-phosphate. Second, the mitochondrial outer membrane enzyme glycerol-3-phosphate acyltransferase esterifies an acyl-group to the sn-1 position of sn-glycerol 3-phosphate to form 1-acyl-sn-glycerol 3-phosphate (lysophosphatidic acid or LPA). The next three steps are localized to the endoplasmic reticulum membrane. The enzyme 1-acyl-sn-glycerol-3-phosphate acyltransferase converts LPA into phosphatidic acid (1,2-diacyl-sn-glycerol 3-phosphate) by esterifying an acyl-group to the sn-2 position of the glycerol backbone. Next, magnesium-dependent phosphatidate phosphatase catalyzes the conversion of phosphatidic acid into diacylglycerol. Last, the enzyme diacylglycerol O-acyltransferase synthesizes triacylglycerol from diacylglycerol and a fatty acyl-CoA.

Reactions and transport
1. NADH + Dihydroxyacetone phosphate + Hydrogen Ion => NAD + Glycerol 3-phosphate; catalysed by Glycerol-3-phosphate dehydrogenase [NAD(+)], cytoplasmic (GPD1)
2. Isotetracosanoyl-CoA + Glycerol 3-phosphate => Coenzyme A + LPA(i-24:0/0:0); catalysed by Glycerol-3-phosphate acyltransferase 1, mitochondrial (GPAM)
3. LPA(i-24:0/0:0) + Tetradecanoyl-CoA => Coenzyme A + PA(i-24:0/14:0); catalysed by 1-acyl-sn-glycerol-3-phosphate acyltransferase alpha (AGPAT1)
4. Water + PA(i-24:0/14:0) => Phosphate + DG(i-24:0/14:0/0:0); catalysed by Phosphatidate phosphatase LPIN1 (LPIN1)
5. Isoheptadecanoyl-CoA + DG(i-24:0/14:0/0:0) => Coenzyme A + TG(i-24:0/14:0/i-17:0); catalysed by Diacylglycerol O-acyltransferase 1 (DGAT1)

Linked pathways
Glycolysis via Dihydroxyacetone phosphate

Proteins
Glycerol-3-phosphate acyltransferase 1, mitochondrial (GPAM, Q9HCL2); Glycerol-3-phosphate dehydrogenase [NAD(+)], cytoplasmic (GPD1, P21695); 1-acyl-sn-glycerol-3-phosphate acyltransferase alpha (AGPAT1, Q99943); Diacylglycerol O-acyltransferase 1 (DGAT1, O75907); Phosphatidate phosphatase LPIN1 (LPIN1, Q14693)

Metabolites
Coenzyme A; DG(i-24:0/14:0/0:0); Dihydroxyacetone phosphate; Glycerol 3-phosphate; Hydrogen Ion; Isoheptadecanoyl-CoA; Isotetracosanoyl-CoA; LPA(i-24:0/0:0); NAD; NADH; PA(i-24:0/14:0); Phosphate; TG(i-24:0/14:0/i-17:0); Tetradecanoyl-CoA; Water

References
PMID 18238778, PMID 21873652, PMID 16214399, PMID 8944226, PMID 24549054, PMID 7772607, PMID 14702039, PMID 17974005